KBase model GCF_001578205.1: Alanine, aspartate and glutamate metabolism
Organism: Bacillus pumilus
16 reactions and 23 genes.
The model file names no subsystems; reactions are grouped by the subsystem or pathway that their identifiers have in BiGG, VMH, KEGG or MetaCyc, so a group may be only a fragment of its pathway.

- L-Alanine + Glyoxalate ⇌ Pyruvate + Glycine in the cytosol. L-Alanine:glyoxylate aminotransferase (EC 2.6.1.44), encoded by UP12_RS15265.
- H2O + NAD + L-Alanine ⇌ NADH + NH3 + Pyruvate + H+ in the cytosol. L-Alanine:NAD+ oxidoreductase (deaminating) (EC 1.4.1.1), encoded by UP12_RS15065.
- 2 H2O + NAD + 1-Pyrroline-5-carboxylate ⇌ NADH + L-Glutamate + H+ in the cytosol. (S)-1-pyrroline-5-carboxylate:NAD+ oxidoreductase (EC 1.5.1.12), encoded by UP12_RS01905.
- L-Glutamine + D-fructose-6-phosphate ⇌ L-Glutamate + D-Glucosamine phosphate in the cytosol. L-glutamine:D-fructose-6-phosphate isomerase (deaminating) (EC 2.6.1.16), encoded by UP12_RS01085.
- H2O + NAD + L-Glutamate ⇌ NADH + NH3 + 2-Oxoglutarate + H+ in the cytosol. L-Glutamate:NAD+ oxidoreductase (deaminating) (EC 1.4.1.2, 1.4.1.3, 1.4.1.4), encoded by UP12_RS10325.
- 2-Oxoglutarate + GABA ⇌ L-Glutamate + 4-Oxobutanoate in the cytosol. 4-Aminobutanoate:2-oxoglutarate aminotransferase (EC 2.6.1.19), encoded by UP12_RS12185 and UP12_RS02170.
- ATP + NH3 + L-Glutamate → ADP + Phosphate + L-Glutamine + H+ in the cytosol. L-Glutamate:ammonia ligase (ADP-forming) (EC 6.3.1.2), encoded by UP12_RS08495.
- H2O + L-Glutamine → NH3 + L-Glutamate in the cytosol. L-Glutamine amidohydrolase (EC 3.5.1.2, 3.5.1.38, 6.3.5.4), encoded by UP12_RS01550 and UP12_RS07170.
- H2O + NADP + L-Glutamate ⇌ NADPH + NH3 + 2-Oxoglutarate + H+ in the cytosol. L-Glutamate:NADP+ oxidoreductase (deaminating) (EC 1.4.1.3, 1.4.1.4), encoded by UP12_RS18005.
- 2-Oxoglutarate + L-Aspartate ⇌ L-Glutamate + Oxaloacetate in the cytosol. L-Aspartate:2-oxoglutarate aminotransferase (EC 2.6.1.1), encoded by UP12_RS14800 and UP12_RS05255 and UP12_RS00080 and UP12_RS02035.
- NADP + 2 L-Glutamate ⇌ NADPH + 2-Oxoglutarate + L-Glutamine + H+ in the cytosol. L-Glutamate:NADP+ oxidoreductase (transaminating) (EC 1.4.1.13), encoded by UP12_RS09285 and UP12_RS09280.
- H2O + L-Asparagine ⇌ NH3 + L-Aspartate in the cytosol. L-Asparagine amidohydrolase (EC 3.5.1.1, 3.5.1.38), encoded by UP12_RS02925.
- H2O + O2 + L-Aspartate → NH3 + H2O2 + Oxaloacetate in the cytosol. L-Aspartic acid:oxygen oxidoreductase (deaminating) (EC 1.4.3.16, 1.4.3.2), encoded by UP12_RS12200.
- ATP + L-Aspartate + Citrulline ⇌ PPi + AMP + 2 H+ + L-Argininosuccinate in the cytosol. L-Citrulline:L-aspartate ligase (AMP-forming) (EC 6.3.4.5), encoded by UP12_RS13180.
- L-Argininosuccinate ⇌ L-Arginine + Fumarate in the cytosol. 2-(Nomega-L-arginino)succinate arginine-lyase (fumarate-forming) (EC 4.3.2.1), encoded by UP12_RS13175.
- L-Aspartate ⇌ NH3 + Fumarate in the cytosol. L-Aspartate ammonia-lyase (EC 3.5.1.38, 4.3.1.1), encoded by UP12_RS15735 and UP12_RS18185.

Genes: UP12_RS12200, UP12_RS13175, UP12_RS15265, UP12_RS01085, UP12_RS01905, UP12_RS10325, UP12_RS12185, UP12_RS02170, UP12_RS08495, UP12_RS01550, UP12_RS07170, UP12_RS18005, UP12_RS15065, UP12_RS14800, UP12_RS05255, UP12_RS00080, UP12_RS02035, UP12_RS13180, UP12_RS09285, UP12_RS09280, UP12_RS02925, UP12_RS15735, UP12_RS18185